One subsystem of The Consensus Genome-Scale Metabolic Model of Yeast (hongzhonglu/digital_cell_course), a genome-scale metabolic model of Saccharomyces cerevisiae S288C: 27 reactions and 28 genes.

reaction | equation | compartment | EC | gene rule | PMID
alanyl-tRNA synthetase | ATP + L-alanine + tRNA(Ala) => Ala-tRNA(Ala) + AMP + diphosphate | cytoplasm | 6.1.1.7 | ALA1 | 7761427
Asparaginyl-tRNA synthetase | ATP + L-asparagine + tRNA(Asn) => AMP + Asn-tRNA(Asn) + diphosphate | cytoplasm | 6.1.1.22 | DED81 | 9605503
Aspartyl-tRNA synthetase | ATP + L-aspartate + tRNA(Asp) => AMP + Asp-tRNA(Asp) + diphosphate | cytoplasm | 6.1.1.12 | DPS1 | 3902099
cysteinyl-tRNA synthetase | ATP + L-cysteine + tRNA(Cys) => AMP + Cys-tRNA(Cys) + diphosphate | cytoplasm | 6.1.1.16 | CRS1 | 9523015
glutaminyl-tRNA synthetase | ATP + L-glutamine + tRNA(Gln) => AMP + diphosphate + Gln-tRNA(Gln) | cytoplasm | 6.1.1.18 | GLN4 | 2991203
glutamyl-tRNA synthetase | ATP + L-glutamate + tRNA(Glu) => AMP + diphosphate + Glu-tRNA(Glu) | cytoplasm | 6.1.1.17 | GUS1 | -
glycyl-tRNA synthetase | ATP + L-glycine + tRNA(Gly) => AMP + diphosphate + Gly-tRNA(Gly) | cytoplasm | 6.1.1.14 | GRS1 or GRS2 | 10874035
histidyl-tRNA synthetase | ATP + L-histidine + tRNA(His) => AMP + diphosphate + His-tRNA(His) | cytoplasm | 6.1.1.21 | HTS1 | 1459448
histidyl-tRNA synthetase | ATP + L-histidine + tRNA(His) => AMP + diphosphate + His-tRNA(His) | mitochondrion | 6.1.1.21 | HTS1 | 1459448
isoleucyl-tRNA synthetase | ATP + L-isoleucine + tRNA(Ile) => AMP + diphosphate + Ile-tRNA(Ile) | cytoplasm | 6.1.1.5 | ILS1 | 7619074
leucyl-tRNA synthetase | ATP + L-leucine + tRNA(Leu) => AMP + diphosphate + Leu-tRNA(Leu) | cytoplasm | 6.1.1.4 | CDC60 | 9742237
leucyl-tRNA synthetase | ATP + L-leucine + tRNA(Leu) => AMP + diphosphate + Leu-tRNA(Leu) | mitochondrion | 6.1.1.4 | NAM2 | 1990003
lysyl-tRNA synthetase | ATP + L-lysine + tRNA(Lys) => AMP + diphosphate + Lys-tRNA(Lys) | cytoplasm | 6.1.1.6 | KRS1 | 2903861
methionyl-tRNA synthetase | ATP + L-methionine + tRNA(Met) => AMP + diphosphate + Met-tRNA(Met) | cytoplasm | 6.1.1.10 | MES1 | 6304034
phenylalanyl-tRNA synthetase | ATP + L-phenylalanine + tRNA(Phe) => AMP + diphosphate + Phe-tRNA(Phe) | cytoplasm | 6.1.1.20 | FRS2 and FRS1 | 3049607
prolyl-tRNA synthetase | ATP + L-proline + tRNA(Pro) => AMP + diphosphate + Pro-tRNA(Pro) | cytoplasm | 6.1.1.15 | YHR020W | -
seryl-tRNA synthetase | ATP + L-serine + tRNA(Ser) => AMP + diphosphate + Ser-tRNA(Ser) | cytoplasm | 6.1.1.11 | SES1 or DIA4 | 3031581
threonyl-tRNA synthetase | ATP + L-threonine + tRNA(Thr) => AMP + diphosphate + Thr-tRNA(Thr) | cytoplasm | 6.1.1.3 | THS1 | 2995918
threonyl-tRNA synthetase | ATP + L-threonine + tRNA(Thr) => AMP + diphosphate + Thr-tRNA(Thr) | mitochondrion | 6.1.1.3 | MST1 | 2999113
tryptophanyl-tRNA synthetase | ATP + L-tryptophan + tRNA(Trp) => AMP + diphosphate + Trp-tRNA(Trp) | cytoplasm | 6.1.1.2 | WRS1 | 9046085
tryptophanyl-tRNA synthetase | ATP + L-tryptophan + tRNA(Trp) => AMP + diphosphate + Trp-tRNA(Trp) | mitochondrion | 6.1.1.2 | MSW1 | 2999114
tyrosyl-tRNA synthetase | ATP + L-tyrosine + tRNA(Tyr) => AMP + diphosphate + Tyr-tRNA(Tyr) | cytoplasm | 6.1.1.1 | TYS1 | 8509419
valyl-tRNA synthetase | ATP + L-valine + tRNA(Val) => AMP + diphosphate + Val-tRNA(Val) | cytoplasm | 6.1.1.9 | VAS1 | 3294828
valyl-tRNA synthetase | ATP + L-valine + tRNA(Val) => AMP + diphosphate + Val-tRNA(Val) | mitochondrion | 6.1.1.9 | VAS1 | 3294828
L-proline:tRNA(Pro) ligase (AMP-forming) | ATP + L-proline + tRNA(Pro) => AMP + diphosphate + Pro-tRNA(Pro) | mitochondrion | 6.1.1.15 | AIM10 | -
arginyl-tRNA synthetase | ATP + L-arginine + tRNA(Arg) => AMP + Arg-tRNA(Arg) + diphosphate | cytoplasm | 6.1.1.19 | YDR341C | -
L-arginyl-tRNA(Arg):protein arginyltransferase | Arg-tRNA(Arg) + generic protein <=> H+ + tRNA(Arg) + L-Arginyl-protein | cytoplasm | 2.3.2.8 | ATE1 | -

Subsystem: tRNA metabolism